One subsystem of 1150773.3 (emmamglass/PATHGENN), a genome-scale metabolic model of Streptococcus pyogenes JRS4: 3 reactions and 8 genes.
The model file names no subsystems; reactions are grouped by the subsystem or pathway that their identifiers have in BiGG, VMH, KEGG or MetaCyc, so a group may be only a fragment of its pathway.
The model names genes by KEGG entries, such as spa:M6_Spy1390. These are probably homologs, not this organism's own genes.

1. Acetyl-Coa C-Acyltransferase, Putative / 3-Ketoacyl-Coa Thiolase, Putative, EC 2.3.1.9
   2 Acetyl-CoA <-> Acetoacetyl-CoA + CoA  (cytosol)
   Genes: spa:M6_Spy1390 or spf:SpyM51432 or spm:spyM18_0136

2. primary_alcohol:NAD+ oxidoreductase, EC 1.1.1.1, 1.1.1.71
   1-Alcohol + NAD <-> RCHO + NADH + H+  (cytosol)
   Genes: spa:M6_Spy0832 or spa:M6_Spy0090 or spa:M6_Spy0088 or std:SPPN_10495

3. Probable Enoyl-Coa Hydratase/Isomerase, EC 4.2.1.-, 4.2.1.17, 4.2.1.55
   Crotonyl-CoA + H2O <-> (S)-3-Hydroxybutyryl-CoA  (cytosol)
   Genes: dex:HWD60_13890

Genes: spa:M6_Spy1390, spf:SpyM51432, spm:spyM18_0136, spa:M6_Spy0832, spa:M6_Spy0090, spa:M6_Spy0088, std:SPPN_10495, dex:HWD60_13890

Subsystem: Fatty Acid Degradation